525381.4 (emmamglass/PATHGENN): Fructose and mannose metabolism
Organism: Streptococcus pneumoniae TCH8431/19A
13 reactions and 29 genes.
The model file names no subsystems; reactions are grouped by the subsystem or pathway that their identifiers have in BiGG, VMH, KEGG or MetaCyc, so a group may be only a fragment of its pathway.
Gene identifiers with a prefix, such as xtn:FD63_00350, appear to be sequence matches in KEGG and can belong to other species.

reaction | equation | compartment | EC | gene rule | PMID
rxn08113_c: D-Allose-6-Phosphate Aldose-Ketose-Isomerase | D-Allose 6-phosphate ⇌ Allulose 6-phosphate | cytosol | 5.3.1.- | xtn:FD63_00350 | -
rxn15899_c: D-allulose-6-phosphate 3-epimerase | Allulose 6-phosphate ⇌ 6-O-phosphonato-beta-D-fructofuranose | cytosol | 5.1.3.- | snt:SPT_1556 | -
rxn32658_c: ATP:D-fructose 6-phosphotransferase | ATP + D-Fructose ⇌ ADP + H+ + 6-O-phosphonato-beta-D-fructofuranose | cytosol | 2.7.1.1, 2.7.1.4 | snt:SPT_1659 | -
rxn32684_c: D-mannose-6-phosphate aldose-ketose-isomerase | D-mannose-6-phosphate ⇌ 6-O-phosphonato-beta-D-fructofuranose | cytosol | 5.3.1.8 | snt:SPT_0752 | -
rxn06348_c: Protein-N(pai)-phosphohistidine:sugar N(pai)-phosphotransferase | D-Fructose + Protein N-pros-phosphohistidine ⇌ D-fructose-1-phosphate + Protein histidine | cytosol | 2.7.1.69 | snt:SPT_1324 or snt:SPT_1557 or sga:GALLO_0395 or snd:MYY_1548 or tkr:C7K43_01905 or spn:SP_1619 | -
rxn30019_c: Fructose-1-Phosphate Kinase | ATP + D-fructose-1-phosphate ⇌ ADP + H+ + D-fructose-1,6-bisphosphate | cytosol | 2.7.1.56 | snt:SPT_1325 | -
rxn38459_c: D-Fructose 1-phosphate D-glyceraldehyde-3-phosphate-lyase | D-fructose-1-phosphate ⇌ D-Glyceraldehyde + Glycerone-phosphate | cytosol | 4.1.2.13 | spn:SP_0605 | -
rxn31851_c: L-Fuculose-1-Phosphate Lactaldehyde-Lyase | L-Fuculose1-phosphate ⇌ L-Lactaldehyde + Glycerone-phosphate | cytosol | 4.1.2.17 | rpne:NCTC8284_00979 or sjj:SPJ_2192 | -
rxn15351_c: Protein-N(pai)-phosphohistidine:sugar N(pai)-phosphotransferase | beta-D-Mannose + Protein N-pros-phosphohistidine ⇌ D-mannose-6-phosphate + Protein histidine | cytosol | 2.7.1.69 | spn:SP_2161 or spn:SP_0283 or spn:SP_0282 or spd:SPD_0264 or snd:MYY_2084 or ssb:SSUBM407_0391 or lzh:D1B17_12095 or spn:SP_2162 or spn:SP_0063 or spn:SP_0062 or snv:SPNINV200_00620 | -
rxn06224_c: Protein-N(pai)-phosphohistidine:sugar N(pai)-phosphotransferase | D-Mannitol + Protein N-pros-phosphohistidine ⇌ 1-O-phosphonato-D-mannitol + Protein histidine | cytosol | 2.7.1.69 | dat:HRM2_08670 | -
rxn33633_c: Mannose-1-Phosphate Guanylyltransferase | D-Mannose1-phosphate + GTP → PPi + GDP-mannose | cytosol | 2.7.7.13 | ful:C4N20_04100 | -
rxn02263_c: L-Fucose Aldose-Ketose-Isomerase | L-Fucose ⇌ L-Fuculose | cytosol | 5.3.1.25, 5.3.1.3 | snt:SPT_2171 | -
rxn02161_c: ATP:L-rhamnulose 1-phosphotransferase | L-Rhamnulose + ATP ⇌ L-Rhamnulose 1-phosphate + ADP + H+ | cytosol | 2.7.1.5 | snt:SPT_2180 | -

Genes: xtn:FD63_00350, snt:SPT_1324, snt:SPT_1557, sga:GALLO_0395, snd:MYY_1548, tkr:C7K43_01905, spn:SP_1619, spn:SP_2161, spn:SP_0283, spn:SP_0282, spd:SPD_0264, snd:MYY_2084, ssb:SSUBM407_0391, lzh:D1B17_12095, spn:SP_2162, spn:SP_0063, spn:SP_0062, snv:SPNINV200_00620, dat:HRM2_08670, rpne:NCTC8284_00979, sjj:SPJ_2192, snt:SPT_1556, snt:SPT_1659, ful:C4N20_04100, snt:SPT_1325, snt:SPT_2171, spn:SP_0605, snt:SPT_2180, snt:SPT_0752